Cardiolipin Biosynthesis CL(14:0/16:1(9Z)/18:1(9Z)/20:1(11Z)) (SMP0008348, PW009206)

Organism: Saccharomyces cerevisiae
Category: Metabolic

Reactions and transport
1. Hydrogen Ion + Glycerone phosphate + NADPH => NADP + Glycerol 3-phosphate
2. (2E)-Hexadecenoyl-CoA + Glycerol 3-phosphate => Coenzyme A + 1-palmitoylglycerol 3-phosphate; enzyme: Glycerol-3-phosphate O-acyltransferase (GPT2, SCT1)
3. Palmityl-CoA + 1-palmitoylglycerol 3-phosphate => Coenzyme A + PA(14:0/16:1(9Z)); enzyme: oleoyl-CoA: lysophosphatidate acyltransferase (LOA1, ALE1, TGL4, SLC1, TGL5)
4. Transport: PA(14:0/16:1(9Z)) [Mitochondrial Outer Membrane] => PA(14:0/16:1(9Z)) [Inner Membrane]; transporter: Ups1/Mdm35p heterodimer (UPS1, MDM35)
5. Transport: PA(14:0/16:1(9Z)) [Endoplasmic Reticulum] => PA(14:0/16:1(9Z)) [Mitochondrial Outer Membrane]; transporter: ERMES COMPLEX (MMM1, MDM12, MDM10, MDM34)
6. Cytidine triphosphate + Hydrogen Ion + PA(14:0/16:1(9Z)) => CDP-DG(14:0/16:1(9Z)) + Pyrophosphate; enzyme: Phosphatidate cytidylyltransferase (CDS1, TAM41); EC 2.7.7.41
7. CDP-DG(14:0/16:1(9Z)) + Glycerol 3-phosphate => Cytidine monophosphate + PGP(14:0/16:1(9Z)) + Hydrogen Ion; enzyme: CDP-diacylglycerol--glycerol-3-phosphate 3-phosphatidyltransferase (PGS1); EC 2.7.8.5
8. Water + PGP(14:0/16:1(9Z)) => PG(14:0/16:1(9Z)) + Phosphate; enzyme: Phosphatidylglycerophosphatase GEP4, mitochondrial (GEP4); EC 3.1.3.27
9. PG(14:0/16:1(9Z)) + CDP-DG(18:1(9Z)/20:1(11Z)) => Cytidine monophosphate + CL(14:0/16:1(9Z)/18:1(9Z)/20:1(11Z)) + Hydrogen Ion; enzyme: Cardiolipin synthase (CMP-forming) (CRD1); EC 2.7.8.41
10. CL(14:0/16:1(9Z)/18:1(9Z)/20:1(11Z)) => CL(14:0/16:1(9Z)/18:1(9Z)/20:1(11Z)) (the change is not specified)
11. CL(14:0/16:1(9Z)/18:1(9Z)/20:1(11Z)) => 1-MLCL(0:0/16:0/16:0/16:0); enzyme: lipase Cldp1 (CENPK1137D_3078)
12. 1-MLCL(0:0/16:0/16:0/16:0) => 2-MLCL(16:0/16:0/16:0/0:0)
13. 2-MLCL(16:0/16:0/16:0/0:0) => 2-MLCL(16:0/16:0/16:0/0:0) (the change is not specified)
14. 2-MLCL(16:0/16:0/16:0/0:0) => CL(14:0/16:1(9Z)/18:1(9Z)/20:1(11Z)); enzyme: transacylase Taz1p (CENPK1137D_1833)

Proteins
Glycerol-3-phosphate O-acyltransferase 2 (GPT2, P36148); Glycerol-3-phosphate O-acyltransferase 1 (SCT1, P32784); acyl-CoA:lyso-phospholipid acyltransferase (ALE1, Q08548); Probable 1-acyl-sn-glycerol-3-phosphate acyltransferase (SLC1, P33333); Lipase 4 (TGL4, P36165); Lysophosphatidic acid:oleoyl-CoA acyltransferase 1 (LOA1, Q06508); Lipase 5 (TGL5, Q12043); CDP-diacylglycerol--glycerol-3-phosphate 3-phosphatidyltransferase (PGS1, P25578); Phosphatidate cytidylyltransferase, mitochondrial (TAM41, P53230); Phosphatidylglycerophosphatase GEP4, mitochondrial (GEP4, P38812); Protein UPS1, mitochondrial (UPS1, Q05776); Mitochondrial distribution and morphology protein 34 (MDM34, P53083); Phosphatidate cytidylyltransferase (CDS1, P38221); Mitochondrial distribution and morphology protein 35 (MDM35, O60200); Maintenance of mitochondrial morphology protein 1 (MMM1, P41800); Mitochondrial distribution and morphology protein 10 (MDM10, P18409); Mitochondrial distribution and morphology protein 12 (MDM12, Q92328); Cardiolipin synthase (CMP-forming) (CRD1, Q07560); lipase Cldp1 (CENPK1137D_3078, N1P9W4); transacylase Taz1p (CENPK1137D_1833, N1NWI7)

Metabolites
(2E)-Hexadecenoyl-CoA; 1-MLCL(0:0/16:0/16:0/16:0); 1-palmitoylglycerol 3-phosphate; 2-MLCL(16:0/16:0/16:0/0:0); CDP-DG(14:0/16:1(9Z)); CDP-DG(18:1(9Z)/20:1(11Z)); CL(14:0/16:1(9Z)/18:1(9Z)/20:1(11Z)); Coenzyme A; Cytidine monophosphate; Cytidine triphosphate; Glycerol 3-phosphate; Glycerone phosphate; Hydrogen Ion; NADP; NADPH; PA(14:0/16:1(9Z)); PG(14:0/16:1(9Z)); PGP(14:0/16:1(9Z)); Palmityl-CoA; Phosphate; Pyrophosphate; Water

Description
The biosynthesis of cardiolipin (CL) begins in the endoplasmic reticulum. Glycerone phosphate interacts with an NADPH resulting in the release of NADP and glycerol 3-phosphate. Glycerol 3-phosphate reacts with glycerol-3-phosphate O-acyltransferase resulting in the release of 1-acyl-sn-glycerol 3-phosphate (lysophosphatidic acid or LysoPA). The resulting compound reacts with an acyl-CoA via lysophosphatidate acyltransferase, resulting in the release of a phosphatidic acid (PA or 1,2-diacyl-sn-glycerol 3-phosphate). Phosphatidic acid is transported to the mitochondrial outer membrane. Once in, it gets transported into the mitochondrial inner membrane. The phosphatidic acid reacts with cytidine triphosphate through a phosphatidate cytidyltransferase resulting in the release of a CDP-diacylglycerol (CDP-DG). The resulting compound reacts with a glycerol 3-phosphate through a CDP-diacylglycerol-glycerol-3-phosphate 3-phosphatidyltransferase resulting in the release of cytidine monophosphate and phosphatidylglycerophosphate (PGP). PGP reacts with phosphatidylglycerophosphatase GEP4 resulting in the release of phosphatidylglycerol (PG). PG reacts with a CDP-DG through a cardiolipin synthase resulting in the release of CL and cytidine monophosphate. Cardiolipin remodelling begins with the removal of an acyl chain to form 1-monolysocardiolipin (1-MLCL) via the lipase Cld1p. This is followed by the enzyme Taz1p transferring an acyl chain from a phospholipid (e.g. phosphatidylcholine) to reform cardiolipin.